Path2Models BMID000000141654: Zeatin biosynthesis
Organism: Bacteroides helcogenes (strain ATCC 35417 / DSM 20613 / JCM 6297 / P 36-108)
1 reaction and 2 genes.
The model assigns no subsystems; reactions are grouped by the KEGG pathway of their KEGG reaction, so a group may be only a fragment of its pathway. Arrows are two-way because the pipeline did not curate directions.

reaction | equation | compartment | EC | gene rule | PMID
delta2-isopentenyl-diphosphate:tRNA isopentenyltransferase | Dimethylallyl diphosphate + polynucleotide <=> diphosphate(3-) + tRNA containing 6-isopentenyladenosine | intracellular | 2.5.1.75, 2.5.1.8 | Bache_1382 or Bache_1493 | -

Genes: Bache_1382, Bache_1493